A KEGG organism pathway
Organism: Methanoculleus bourgensis MAB1 (Prokaryotes > Archaea > Methanobacteriota > Methanoculleus)
The steps and any description are KEGG's general ones. This genome's genes are matched to them by orthology.

[Reaction sequence 1]
1) L-Glutamine => Carbamoyl phosphate. 2 ATP + L-Glutamine + HCO3- + H2O <=> 2 ADP + Orthophosphate + L-Glutamate + Carbamoyl phosphate (R00575, EC 6.3.5.5). Catalysed by carbamoyl-phosphate synthase large subunit: carB (MMAB1_2479); carbamoyl-phosphate synthase small subunit: carA (MMAB1_2478).
2) Carbamoyl phosphate => N-Carbamoyl-L-aspartate. Carbamoyl phosphate + L-Aspartate <=> Orthophosphate + N-Carbamoyl-L-aspartate (R01397, EC 2.1.3.2). Catalysed by aspartate carbamoyltransferase catalytic subunit: pyrB (MMAB1_0975); aspartate carbamoyltransferase regulatory subunit: pyrI (MMAB1_0974).
3) N-Carbamoyl-L-aspartate => (S)-Dihydroorotate. (S)-Dihydroorotate + H2O <=> N-Carbamoyl-L-aspartate (R01993, EC 3.5.2.3). Catalysed by dihydroorotase: MMAB1_3066, MMAB1_3067.
4) (S)-Dihydroorotate => Orotate. (S)-Dihydroorotate + NAD+ <=> Orotate + H+ + NADH (R01869, EC 1.3.1.14). Catalysed by dihydroorotate dehydrogenase electron transfer subunit: pyrK (MMAB1_1114); dihydroorotate dehydrogenase (NAD+) catalytic subunit: pyrD (MMAB1_1115).
5) Orotate + 5-Phospho-alpha-D-ribose 1-diphosphate => Orotidine 5'-phosphate. Orotidine 5'-phosphate + Diphosphate <=> Orotate + 5-Phospho-alpha-D-ribose 1-diphosphate (R01870, EC 2.4.2.10). Catalysed by orotate phosphoribosyltransferase: pyrE (MMAB1_2496).
6) Orotidine 5'-phosphate => UMP. Orotidine 5'-phosphate <=> UMP + CO2 (R00965, EC 4.1.1.23). Catalysed by orotidine-5'-phosphate decarboxylase: pyrF (MMAB1_3349).

[Reaction sequence 2]
1) 5-Amino-6-(1-D-ribitylamino)uracil => 5-Amino-5-(4-hydroxybenzyl)-6-(D-ribitylimino)-5,6-dihydrouracil. 5-Amino-6-(1-D-ribitylamino)uracil + L-Tyrosine + S-Adenosyl-L-methionine <=> 5-Amino-5-(4-hydroxybenzyl)-6-(D-ribitylimino)-5,6-dihydrouracil + Iminoglycine + L-Methionine + 5'-Deoxyadenosine (R12161, EC 2.5.1.147). Catalysed by 5-amino-6-(D-ribitylamino)uracil---L-tyrosine 4-hydroxyphenyl transferase: cofH (MMAB1_0286), cofH (MMAB1_1902).
2) 5-Amino-5-(4-hydroxybenzyl)-6-(D-ribitylimino)-5,6-dihydrouracil => 7,8-Didemethyl-8-hydroxy-5-deazariboflavin. 5-Amino-5-(4-hydroxybenzyl)-6-(D-ribitylimino)-5,6-dihydrouracil + S-Adenosyl-L-methionine <=> 7,8-Didemethyl-8-hydroxy-5-deazariboflavin + Ammonia + L-Methionine + 5'-Deoxyadenosine (R12162, EC 4.3.1.32). Catalysed by 7,8-didemethyl-8-hydroxy-5-deazariboflavin synthase: cofG (MMAB1_0691).
3) New starting compound: (2S)-2-Phospholactate => (2S)-Lactyl-2-diphospho-5'-guanosine. (2S)-2-Phospholactate + GTP <=> (2S)-Lactyl-2-diphospho-5'-guanosine + Diphosphate (R09397, EC 2.7.7.68). Catalysed by 2-phospho-L-lactate/phosphoenolpyruvate guanylyltransferase: cofC (MMAB1_0692).
4) (2S)-Lactyl-2-diphospho-5'-guanosine + 7,8-Didemethyl-8-hydroxy-5-deazariboflavin => Coenzyme F420-0. 7,8-Didemethyl-8-hydroxy-5-deazariboflavin + (2S)-Lactyl-2-diphospho-5'-guanosine <=> Coenzyme F420-0 + GMP (R09398, EC 2.7.8.28). Catalysed by LPPG:FO 2-phospho-L-lactate transferase: cofD (MMAB1_1720), MMAB1_1721.
5) Coenzyme F420-0 => Coenzyme F420-1. Coenzyme F420-0 + GTP + L-Glutamate <=> Coenzyme F420-1 + GDP + Orthophosphate (R09399, EC 6.3.2.31). Catalysed by coenzyme F420-0:L-glutamate ligase / coenzyme F420-1:gamma-L-glutamate ligase: cofE (MMAB1_2356).
6) Coenzyme F420-1 => Coenzyme F420. Coenzyme F420-1 + GTP + L-Glutamate <=> Coenzyme F420 + GDP + Orthophosphate (R09400, EC 6.3.2.34). Catalysed by coenzyme F420-0:L-glutamate ligase / coenzyme F420-1:gamma-L-glutamate ligase: cofE.

[Reaction sequence 3]
1) GTP => (8S)-3',8-Cyclo-7,8-dihydroguanosine 5'-triphosphate. GTP + S-Adenosyl-L-methionine + Reduced acceptor <=> (8S)-3',8-Cyclo-7,8-dihydroguanosine 5'-triphosphate + 5'-Deoxyadenosine + L-Methionine + Acceptor (R09394, EC 4.1.99.22). Catalysed by GTP 3',8-cyclase: moaA (MMAB1_1472).
2) (8S)-3',8-Cyclo-7,8-dihydroguanosine 5'-triphosphate => Precursor Z. (8S)-3',8-Cyclo-7,8-dihydroguanosine 5'-triphosphate + H2O <=> Precursor Z + Diphosphate (R11372, EC 4.6.1.17). Catalysed by cyclic pyranopterin monophosphate synthase: MMAB1_0985.
3) Precursor Z => Molybdopterin. Precursor Z + 2 Thiocarboxy-[sulfur-carrier protein] <=> Molybdopterin + 2 Sulfur-carrier protein (R09395, EC 2.8.1.12). Catalysed by molybdopterin synthase catalytic subunit: mobB (MMAB1_1433), moaE (MMAB1_2860).
4) Molybdopterin => Adenylated molybdopterin. ATP + Molybdopterin <=> Diphosphate + Adenylated molybdopterin (R09726, EC 2.7.7.75). Catalysed by molybdopterin adenylyltransferase: moaB (MMAB1_3511).
5) Adenylated molybdopterin => Molybdoenzyme molybdenum cofactor. Adenylated molybdopterin + Molybdate <=> Molybdoenzyme molybdenum cofactor + AMP + H2O (R09735, EC 2.10.1.1). Catalysed by molybdopterin molybdotransferase: MMAB1_0249, MMAB1_0250, MMAB1_1963, MMAB1_1964, MMAB1_1965, MMAB1_2917.

[Reaction sequence 4 (genes listed for only part of it)]
1) Glycine + NAD+ => ADP-5-ethyl-4-methylthiazole-2-carboxylate. NAD+ + Glycine + Hydrogen sulfide <=> Nicotinamide + ADP-5-ethyl-4-methylthiazole-2-carboxylate + 3 H2O (R12026, EC 2.4.2.59). Catalysed by sulfide-dependent adenosine diphosphate thiazole synthase: MMAB1_1869.
2) ADP-5-ethyl-4-methylthiazole-2-carboxylate => 2-(2-Carboxy-4-methylthiazol-5-yl)ethyl phosphate. Reaction R10711. No gene is listed for this step.
3) New starting compound: Aminoimidazole ribotide => 4-Amino-2-methyl-5-(phosphooxymethyl)pyrimidine. Aminoimidazole ribotide + S-Adenosyl-L-methionine <=> 4-Amino-2-methyl-5-(phosphooxymethyl)pyrimidine + 5'-Deoxyadenosine + L-Methionine + Formate + CO (R03472, EC 4.1.99.17). Catalysed by phosphomethylpyrimidine synthase: thiC (MMAB1_3407).
4) 4-Amino-2-methyl-5-(phosphooxymethyl)pyrimidine => 4-Amino-5-hydroxymethyl-2-methylpyrimidine diphosphate. ATP + 4-Amino-2-methyl-5-(phosphooxymethyl)pyrimidine <=> ADP + 4-Amino-5-hydroxymethyl-2-methylpyrimidine diphosphate (R04509, EC 2.7.4.7). Catalysed by hydroxymethylpyrimidine/phosphomethylpyrimidine kinase: thiD (MMAB1_1331).
5) 4-Amino-5-hydroxymethyl-2-methylpyrimidine diphosphate + 2-(2-Carboxy-4-methylthiazol-5-yl)ethyl phosphate => Thiamin monophosphate. 4-Amino-5-hydroxymethyl-2-methylpyrimidine diphosphate + 2-(2-Carboxy-4-methylthiazol-5-yl)ethyl phosphate <=> Thiamin monophosphate + Diphosphate + CO2 (R10712, EC 2.5.1.3). Catalysed by thiamine-phosphate pyrophosphorylase: thiE (MMAB1_0190); thiamine-phosphate diphosphorylase: MMAB1_1466.
6) Thiamin monophosphate => Thiamin diphosphate. ATP + Thiamin monophosphate <=> ADP + Thiamin diphosphate (R00617, EC 2.7.4.16). Catalysed by thiamine-monophosphate kinase: hypE (MMAB1_0552).

[Reaction sequence 5]
1) IMP => N6-(1,2-Dicarboxyethyl)-AMP. GTP + IMP + L-Aspartate <=> GDP + Orthophosphate + N6-(1,2-Dicarboxyethyl)-AMP (R01135, EC 6.3.4.4). Catalysed by adenylosuccinate synthase: purA (MMAB1_0006).
2) N6-(1,2-Dicarboxyethyl)-AMP => AMP. N6-(1,2-Dicarboxyethyl)-AMP <=> Fumarate + AMP (R01083, EC 4.3.2.2). Catalysed by adenylosuccinate lyase: purB (MMAB1_3151).
3) AMP => ADP. ATP + AMP <=> 2 ADP (R00127, EC 2.7.4.3). Catalysed by adenylate kinase: adkA (MMAB1_2188); adenylate kinase: MMAB1_0597.
4) ADP => ATP. ATP + NDP <=> ADP + Nucleoside triphosphate (R00331, EC 2.7.4.6). Catalysed by nucleoside-diphosphate kinase: ndk (MMAB1_0879).

[Reaction sequence 6 (genes listed for only part of it)]
1) Uroporphyrinogen III => Precorrin 2. 2 S-Adenosyl-L-methionine + Uroporphyrinogen III <=> 2 S-Adenosyl-L-homocysteine + Precorrin 2 (R03194, EC 2.1.1.107). Catalysed by uroporphyrin-III C-methyltransferase: cobA (MMAB1_2470).
2) Precorrin 2 => Sirohydrochlorin. Precorrin 2 + NAD+ <=> Sirohydrochlorin + NADH + H+ (R03947, EC 1.3.1.76). Catalysed by precorrin-2 dehydrogenase: cysG (MMAB1_2465).
3) Sirohydrochlorin => Cobalt-sirohydrochlorin. Reaction R05807. No gene is listed for this step.
4) Cobalt-sirohydrochlorin => Cobalt-factor III. Cobalt-sirohydrochlorin + S-Adenosyl-L-methionine <=> Cobalt-factor III + S-Adenosyl-L-homocysteine (R05808, EC 2.1.1.151). Catalysed by precorrin-2/cobalt-factor-2 C20-methyltransferase: cbiL (MMAB1_2026).
5) Cobalt-factor III => Cobalt-precorrin 4. S-Adenosyl-L-methionine + Cobalt-factor III + Reduced acceptor <=> S-Adenosyl-L-homocysteine + Cobalt-precorrin 4 + Acceptor (R11580, EC 2.1.1.272). Catalysed by precorrin-3B C17-methyltransferase / cobalt-factor III methyltransferase: cbiH (MMAB1_2030).
6) Cobalt-precorrin 4 => Cobalt-precorrin 5A. Cobalt-precorrin 4 + S-Adenosyl-L-methionine <=> Cobalt-precorrin 5A + S-Adenosyl-L-homocysteine (R05810, EC 2.1.1.271). Catalysed by precorrin-4/cobalt-precorrin-4 C11-methyltransferase: cbiF (MMAB1_2027).
7) Cobalt-precorrin 5A => Cobalt-precorrin 5B. Cobalt-precorrin 5A + H2O <=> Cobalt-precorrin 5B + Acetaldehyde (R07772, EC 3.7.1.12). Catalysed by cobalt-precorrin 5A hydrolase: MMAB1_2029.
8) Cobalt-precorrin 5B => Cobalt-precorrin 6. Cobalt-precorrin 5B + S-Adenosyl-L-methionine <=> Cobalt-precorrin 6 + S-Adenosyl-L-homocysteine (R07773, EC 2.1.1.195). Catalysed by cobalt-precorrin-5B (C1)-methyltransferase: cbiD (MMAB1_2032).
9) Cobalt-precorrin 6 => Cobalt-dihydro-precorrin 6. Reaction R05812. No gene is listed for this step.
10) Cobalt-dihydro-precorrin 6 => Cobalt-precorrin 7. Cobalt-dihydro-precorrin 6 + S-Adenosyl-L-methionine <=> Cobalt-precorrin 7 + S-Adenosyl-L-homocysteine + CO2 (R07774, EC 2.1.1.196). Catalysed by cobalt-precorrin-6B (C15)-methyltransferase: cbiT (MMAB1_2025).
11) Cobalt-precorrin 7 => Cobalt-precorrin 8. Cobalt-precorrin 7 + S-Adenosyl-L-methionine <=> Cobalt-precorrin 8 + S-Adenosyl-L-homocysteine (R07775, EC 2.1.1.289). Catalysed by cobalt-precorrin-7 (C5)-methyltransferase: cbiE (MMAB1_2033).
12) Cobalt-precorrin 8 <=> Cobyrinate (R05814, EC 5.4.99.60). Catalysed by precorrin-8X/cobalt-precorrin-8 methylmutase: MMAB1_2031.
13) Cobyrinate => Cob(II)yrinate a,c diamide. Cobyrinate + 2 L-Glutamine + 2 ATP + 2 H2O <=> Cob(II)yrinate a,c diamide + 2 L-Glutamate + 2 ADP + 2 Orthophosphate (R05815, EC 6.3.5.11). Catalysed by cobyrinic acid a,c-diamide synthase: cobB (MMAB1_3244).

[Reaction sequence 7]
1) 2-Oxoglutarate + Acetyl-CoA => (R)-2-Hydroxybutane-1,2,4-tricarboxylate. Acetyl-CoA + H2O + 2-Oxoglutarate <=> (R)-2-Hydroxybutane-1,2,4-tricarboxylate + CoA (R00271, EC 2.3.3.14). Catalysed by methanogen homocitrate synthase: aksA (MMAB1_2210).
2) (R)-2-Hydroxybutane-1,2,4-tricarboxylate => (Z)-But-1-ene-1,2,4-tricarboxylate. (R)-2-Hydroxybutane-1,2,4-tricarboxylate <=> (Z)-But-1-ene-1,2,4-tricarboxylate + H2O (R03444, EC 4.2.1.114). Catalysed by methanogen homoaconitase large subunit: leuC (MMAB1_2209).
3) (Z)-But-1-ene-1,2,4-tricarboxylate => Homoisocitrate. Homoisocitrate <=> (Z)-But-1-ene-1,2,4-tricarboxylate + H2O (R04371, EC 4.2.1.114). Catalysed by methanogen homoaconitase large subunit: leuC.
- Alternative to steps 2-3: (R)-2-Hydroxybutane-1,2,4-tricarboxylate <=> Homoisocitrate (R09720, EC 4.2.1.114). Catalysed by methanogen homoaconitase large subunit: leuC.
4) Homoisocitrate => 2-Oxoadipate. Homoisocitrate + NAD+ <=> 2-Oxoadipate + CO2 + NADH + H+ (R01934, EC 1.1.1.87). Catalysed by methanogen homoisocitrate dehydrogenase: leuB (MMAB1_2207).
5) 2-Oxoadipate + Acetyl-CoA => (R)-(Homo)2-citrate. 2-Oxoadipate + Acetyl-CoA + H2O <=> (R)-(Homo)2-citrate + CoA (R08331, EC 2.3.3.-). Catalysed by methanogen homocitrate synthase: aksA.
6) (R)-(Homo)2-citrate => cis-(Homo)2-aconitate. (R)-(Homo)2-citrate <=> cis-(Homo)2-aconitate + H2O (R10392, EC 4.2.1.114). Catalysed by methanogen homoaconitase large subunit: leuC.
7) cis-(Homo)2-aconitate => (-)-threo-Iso(homo)2-citrate. cis-(Homo)2-aconitate + H2O <=> (-)-threo-Iso(homo)2-citrate (R10393, EC 4.2.1.114). Catalysed by methanogen homoaconitase large subunit: leuC.
- Alternative to steps 6-7: (R)-(Homo)2-citrate <=> (-)-threo-Iso(homo)2-citrate (R10391, EC 4.2.1.114). Catalysed by methanogen homoaconitase large subunit: leuC.
8) (-)-threo-Iso(homo)2-citrate => 2-Oxopimelate. (-)-threo-Iso(homo)2-citrate + NAD+ <=> 2-Oxopimelate + CO2 + NADH + H+ (R08214, EC 1.1.1.-). Catalysed by methanogen homoisocitrate dehydrogenase: leuB.
9) 2-Oxopimelate + Acetyl-CoA => (R)-(Homo)3-citrate. 2-Oxopimelate + Acetyl-CoA + H2O <=> (R)-(Homo)3-citrate + CoA (R08332, EC 2.3.3.-). Catalysed by methanogen homocitrate synthase: aksA.
10) (R)-(Homo)3-citrate => cis-(Homo)3-aconitate. (R)-(Homo)3-citrate <=> cis-(Homo)3-aconitate + H2O (R10395, EC 4.2.1.114). Catalysed by methanogen homoaconitase large subunit: leuC.
11) cis-(Homo)3-aconitate => (-)-threo-Iso(homo)3-citrate. cis-(Homo)3-aconitate + H2O <=> (-)-threo-Iso(homo)3-citrate (R10396, EC 4.2.1.114). Catalysed by methanogen homoaconitase large subunit: leuC.
- Alternative to steps 10-11: (R)-(Homo)3-citrate <=> (-)-threo-Iso(homo)3-citrate (R10394, EC 4.2.1.114). Catalysed by methanogen homoaconitase large subunit: leuC.
12) (-)-threo-Iso(homo)3-citrate => 2-Oxosuberate. (-)-threo-Iso(homo)3-citrate + NAD+ <=> 2-Oxosuberate + CO2 + NADH + H+ (R08215, EC 1.1.1.-). Catalysed by methanogen homoisocitrate dehydrogenase: leuB.

[Reaction sequence 8 (genes listed for only part of it)]
1) L-Glutamate => L-Glutamyl-tRNA(Glu). tRNA(Glu) + L-Glutamate + ATP <=> L-Glutamyl-tRNA(Glu) + Diphosphate + AMP (R05578, EC 6.1.1.17). Catalysed by glutamyl-tRNA synthetase: gltX (MMAB1_0736).
2) L-Glutamyl-tRNA(Glu) => (S)-4-Amino-5-oxopentanoate. L-Glutamyl-tRNA(Glu) + NADPH + H+ <=> (S)-4-Amino-5-oxopentanoate + tRNA(Glu) + NADP+ (R04109, EC 1.2.1.70). Catalysed by glutamyl-tRNA reductase: hemA (MMAB1_2466).
3) (S)-4-Amino-5-oxopentanoate => 5-Aminolevulinate. 5-Aminolevulinate <=> (S)-4-Amino-5-oxopentanoate (R02272, EC 5.4.3.8). Catalysed by glutamate-1-semialdehyde 2,1-aminomutase: hemL (MMAB1_2468).
4) 5-Aminolevulinate => Porphobilinogen. 2 5-Aminolevulinate <=> Porphobilinogen + 2 H2O (R00036, EC 4.2.1.24). Catalysed by porphobilinogen synthase: hemB (MMAB1_2467).
5) Porphobilinogen => Hydroxymethylbilane. 4 Porphobilinogen + H2O <=> Hydroxymethylbilane + 4 Ammonia (R00084, EC 2.5.1.61). Catalysed by hydroxymethylbilane synthase: hemC (MMAB1_2469).
6) Hydroxymethylbilane => Uroporphyrinogen III. Hydroxymethylbilane <=> Uroporphyrinogen III + H2O (R03165, EC 4.2.1.75). Catalysed by uroporphyrinogen-III synthase: MMAB1_2105.
7) Uroporphyrinogen III => Coproporphyrinogen III. Reaction R03197. No gene is listed for this step.
8) Coproporphyrinogen III => Protoporphyrinogen IX. Reaction R03220 or R06895. No gene is listed for this step.
9) Protoporphyrinogen IX => Protoporphyrin. Protoporphyrinogen IX + 3 Quinone <=> Protoporphyrin + 3 Hydroquinone (R09489, EC 1.3.5.3). Catalysed by menaquinone-dependent protoporphyrinogen oxidase: MMAB1_0733, MMAB1_2592.
10) Protoporphyrin => Heme. Reaction R00310. No gene is listed for this step.

[Reaction sequence 9 (genes listed for only part of it)]
1) Uroporphyrinogen III => Precorrin 2. Reaction R03194 (cobA), as in step 1 of reaction sequence 6.
2) Precorrin 2 => Precorrin 3A. S-Adenosyl-L-methionine + Precorrin 2 <=> S-Adenosyl-L-homocysteine + Precorrin 3A + H+ (R03948, EC 2.1.1.130). Catalysed by precorrin-2/cobalt-factor-2 C20-methyltransferase: cbiL.
3) Precorrin 3A => Precorrin 3B. Reaction R05217. No gene is listed for this step.
4) Precorrin 3B => Precorrin 4. S-Adenosyl-L-methionine + Precorrin 3B <=> S-Adenosyl-L-homocysteine + Precorrin 4 (R05180, EC 2.1.1.131). Catalysed by precorrin-3B C17-methyltransferase / cobalt-factor III methyltransferase: cbiH.
5) Precorrin 4 => Precorrin 5. S-Adenosyl-L-methionine + Precorrin 4 <=> S-Adenosyl-L-homocysteine + Precorrin 5 (R05181, EC 2.1.1.133). Catalysed by precorrin-4/cobalt-precorrin-4 C11-methyltransferase: cbiF.
6) Precorrin 5 => Precorrin 6X. Reaction R05219. No gene is listed for this step.
7) Precorrin 6X => Precorrin 6Y. Reaction R05150. No gene is listed for this step.
8) Precorrin 6Y => Precorrin 8X. Reaction R05149. No gene is listed for this step.
9) Precorrin 8X <=> Hydrogenobyrinate (R05177, EC 5.4.99.61). Catalysed by precorrin-8X/cobalt-precorrin-8 methylmutase: MMAB1_2031.
10) Hydrogenobyrinate => Hydrogenobyrinate a,c diamide. Hydrogenobyrinate + 2 L-Glutamine + 2 ATP + 2 H2O <=> Hydrogenobyrinate a,c diamide + 2 Orthophosphate + 2 L-Glutamate + 2 ADP (R05224, EC 6.3.5.9). Catalysed by cobyrinic acid a,c-diamide synthase: cobB.
11) Hydrogenobyrinate a,c diamide => Cob(II)yrinate a,c diamide. Hydrogenobyrinate a,c diamide + Cobalt ion + ATP + H2O <=> Cob(II)yrinate a,c diamide + Orthophosphate + ADP + H+ (R05227, EC 6.6.1.2). Catalysed by cobaltochelatase CobN: MMAB1_3142, MMAB1_3143.

[Reaction sequence 10 (genes listed for only part of it)]
1) 3-Methyl-2-oxobutanoic acid => 2-Dehydropantoate. Reaction R01226. No gene is listed for this step.
2) 2-Dehydropantoate => (R)-Pantoate. (R)-Pantoate + NADP+ <=> 2-Dehydropantoate + NADPH + H+ (R02472, EC 1.1.1.169). Catalysed by 2-dehydropantoate 2-reductase: MMAB1_1109, panE (MMAB1_3382).
3) (R)-Pantoate => (R)-4-Phosphopantoate. ATP + (R)-Pantoate <=> ADP + (R)-4-Phosphopantoate (R09378, EC 2.7.1.169). Catalysed by pantoate kinase: MMAB1_1320.
4) (R)-4-Phosphopantoate => D-4'-Phosphopantothenate. ATP + (R)-4-Phosphopantoate + beta-Alanine <=> AMP + Diphosphate + D-4'-Phosphopantothenate (R09379, EC 6.3.2.36). Catalysed by 4-phosphopantoate---beta-alanine ligase: MMAB1_1321.
5) D-4'-Phosphopantothenate => (R)-4'-Phosphopantothenoyl-L-cysteine. CTP + D-4'-Phosphopantothenate + L-Cysteine <=> CMP + Diphosphate + (R)-4'-Phosphopantothenoyl-L-cysteine (R04231, EC 6.3.2.5). Catalysed by phosphopantothenoylcysteine decarboxylase / phosphopantothenate---cysteine ligase: dfp (MMAB1_1319).
6) (R)-4'-Phosphopantothenoyl-L-cysteine => Pantetheine 4'-phosphate. (R)-4'-Phosphopantothenoyl-L-cysteine <=> Pantetheine 4'-phosphate + CO2 (R03269, EC 4.1.1.36). Catalysed by phosphopantothenoylcysteine decarboxylase / phosphopantothenate---cysteine ligase: dfp.
7) Pantetheine 4'-phosphate => Dephospho-CoA. ATP + Pantetheine 4'-phosphate <=> Diphosphate + Dephospho-CoA (R03035, EC 2.7.7.3). Catalysed by pantetheine-phosphate adenylyltransferase: coaD (MMAB1_0973).
8) Dephospho-CoA => CoA. GTP + Dephospho-CoA <=> GDP + CoA (R12608, EC 2.7.1.237). Catalysed by GTP-dependent dephospho-CoA kinase: MMAB1_1818.

[Reaction sequence 11 (genes listed for only part of it)]
1) L-Aspartate => Iminoaspartate. L-Aspartate + NAD+ <=> Iminoaspartate + NADH + H+ (R07410, EC 1.4.1.21). Catalysed by aspartate dehydrogenase: nadX (MMAB1_1143). Alternatively: L-Aspartate + NADP+ <=> Iminoaspartate + NADPH + H+ (R07407, EC 1.4.1.21). Catalysed by aspartate dehydrogenase: nadX.
2) Iminoaspartate => Quinolinate. Quinolinate + 2 H2O + Orthophosphate <=> Iminoaspartate + Glycerone phosphate (R04292, EC 2.5.1.72). Catalysed by quinolinate synthase: nadA (MMAB1_1144).
3) Quinolinate => Nicotinate D-ribonucleotide. Nicotinate D-ribonucleotide + Diphosphate + CO2 <=> Quinolinate + 5-Phospho-alpha-D-ribose 1-diphosphate (R03348, EC 2.4.2.19). Catalysed by nicotinate-nucleotide pyrophosphorylase (carboxylating): nadC (MMAB1_1145).
4) Nicotinate D-ribonucleotide => Deamino-NAD+. Reaction R03005. No gene is listed for this step.
5) Deamino-NAD+ => NAD+. ATP + Deamino-NAD+ + L-Glutamine + H2O <=> AMP + Diphosphate + NAD+ + L-Glutamate (R00257, EC 6.3.5.1). Catalysed by NAD+ synthase (glutamine-hydrolysing): nadE (MMAB1_1669).

[Reaction sequence 12 (genes listed for only part of it)]
1) Cob(II)yrinate a,c diamide => Adenosyl cobyrinate a,c diamide. 2 ATP + 2 Cob(II)yrinate a,c diamide + [Reduced NADPH---hemoprotein reductase] <=> 2 Triphosphate + 2 Adenosyl cobyrinate a,c diamide + [Oxidized NADPH---hemoprotein reductase] (R12184, EC 2.5.1.17). Catalysed by cob(I)alamin adenosyltransferase: cobO (MMAB1_2580).
2) Adenosyl cobyrinate a,c diamide => Adenosyl cobyrinate hexaamide. Adenosyl cobyrinate a,c diamide + 4 L-Glutamine + 4 ATP + 4 H2O <=> Adenosyl cobyrinate hexaamide + 4 L-Glutamate + 4 Orthophosphate + 4 ADP (R05225, EC 6.3.5.10). Catalysed by adenosylcobyric acid synthase: cobQ (MMAB1_0336).
3) Adenosyl cobyrinate hexaamide => Adenosyl cobinamide. ATP + Adenosyl cobyrinate hexaamide + (R)-1-Aminopropan-2-ol <=> ADP + Orthophosphate + Adenosyl cobinamide (R07302, EC 6.3.1.10). Catalysed by adenosylcobinamide-phosphate synthase: cobD (MMAB1_0009).
4) Adenosyl cobinamide => Adenosyl cobinamide phosphate. Reaction R05221 or R06558. No gene is listed for this step.
- Alternative to steps 3-4: Adenosyl cobyrinate hexaamide => Adenosyl cobinamide phosphate. Adenosyl cobyrinate hexaamide + D-1-Aminopropan-2-ol O-phosphate + ATP <=> Adenosyl cobinamide phosphate + ADP + Orthophosphate (R06529, EC 6.3.1.10). Catalysed by adenosylcobinamide-phosphate synthase: cobD.
5) Adenosyl cobinamide phosphate => Adenosine-GDP-cobinamide. Reaction R05222. No gene is listed for this step.
6) New starting compound: Dimethylbenzimidazole => N1-(5-Phospho-alpha-D-ribosyl)-5,6-dimethylbenzimidazole. Reaction R04148. No gene is listed for this step.
7) N1-(5-Phospho-alpha-D-ribosyl)-5,6-dimethylbenzimidazole => alpha-Ribazole. Reaction R04594. No gene is listed for this step.
8) Adenosine-GDP-cobinamide + alpha-Ribazole => Cobamide coenzyme. Cobamide coenzyme + GMP <=> Adenosine-GDP-cobinamide + alpha-Ribazole (R05223, EC 2.7.8.26). Catalysed by adenosylcobinamide-GDP ribazoletransferase: MMAB1_1378.

[Reaction sequence 13 (genes listed for only part of it)]
1) GTP => 2,5-Diamino-6-(5-phospho-D-ribosylamino)pyrimidin-4(3H)-one. Reaction R00425. No gene is listed for this step.
2) 2,5-Diamino-6-(5-phospho-D-ribosylamino)pyrimidin-4(3H)-one => 2,5-Diamino-6-(5-phospho-D-ribitylamino)pyrimidin-4(3H)-one. 2,5-Diamino-6-(5-phospho-D-ribosylamino)pyrimidin-4(3H)-one + NADH + H+ <=> 2,5-Diamino-6-(5-phospho-D-ribitylamino)pyrimidin-4(3H)-one + NAD+ (R09375, EC 1.1.1.302). Catalysed by 2,5-diamino-6-(ribosylamino)-4(3H)-pyrimidinone 5'-phosphate reductase: MMAB1_0301, ribD (MMAB1_1511). Alternatively: 2,5-Diamino-6-(5-phospho-D-ribosylamino)pyrimidin-4(3H)-one + NADPH + H+ <=> 2,5-Diamino-6-(5-phospho-D-ribitylamino)pyrimidin-4(3H)-one + NADP+ (R09376, EC 1.1.1.302). Catalysed by 2,5-diamino-6-(ribosylamino)-4(3H)-pyrimidinone 5'-phosphate reductase: MMAB1_0301, ribD.
3) 2,5-Diamino-6-(5-phospho-D-ribitylamino)pyrimidin-4(3H)-one => 5-Amino-6-(5'-phospho-D-ribitylamino)uracil. Reaction R09377. No gene is listed for this step.
4) 5-Amino-6-(5'-phospho-D-ribitylamino)uracil => 5-Amino-6-(1-D-ribitylamino)uracil. Reaction R07280. No gene is listed for this step.
5) New starting compound: D-Ribulose 5-phosphate => L-3,4-Dihydroxybutan-2-one 4-phosphate. D-Ribulose 5-phosphate <=> L-3,4-Dihydroxybutan-2-one 4-phosphate + Formate (R07281, EC 4.1.99.12). Catalysed by 3,4-dihydroxy 2-butanone 4-phosphate synthase: ribB (MMAB1_3357).
6) 5-Amino-6-(1-D-ribitylamino)uracil + L-3,4-Dihydroxybutan-2-one 4-phosphate => 6,7-Dimethyl-8-(D-ribityl)lumazine. 5-Amino-6-(1-D-ribitylamino)uracil + L-3,4-Dihydroxybutan-2-one 4-phosphate <=> 6,7-Dimethyl-8-(D-ribityl)lumazine + 2 H2O + Orthophosphate (R04457, EC 2.5.1.78). Catalysed by 6,7-dimethyl-8-ribityllumazine synthase: ribH (MMAB1_1915).
7) 6,7-Dimethyl-8-(D-ribityl)lumazine => Riboflavin. 2 6,7-Dimethyl-8-(D-ribityl)lumazine <=> Riboflavin + 5-Amino-6-(1-D-ribitylamino)uracil (R00066, EC 2.5.1.9). Catalysed by riboflavin synthase: ribC (MMAB1_1914).
8) Riboflavin => FMN. Reaction R00549. No gene is listed for this step.
9) FMN => FAD. Reaction R00161. No gene is listed for this step.

[Reaction sequence 14 (genes listed for only part of it)]
1) D-Glyceraldehyde 3-phosphate => (5-Formylfuran-3-yl)methyl phosphate. (5-Formylfuran-3-yl)methyl phosphate + Orthophosphate + 2 H2O <=> 2 D-Glyceraldehyde 3-phosphate (R10935, EC 4.2.3.153). Catalysed by (5-formylfuran-3-yl)methyl phosphate synthase: MMAB1_1009.
2) (5-Formylfuran-3-yl)methyl phosphate => [5-(Aminomethyl)furan-3-yl]methyl phosphate. Reaction R11038. No gene is listed for this step.
3) [5-(Aminomethyl)furan-3-yl]methyl phosphate => [5-(Aminomethyl)furan-3-yl]methyl diphosphate. [5-(Aminomethyl)furan-3-yl]methyl phosphate + ATP <=> [5-(Aminomethyl)furan-3-yl]methyl diphosphate + ADP (R11039, EC 2.7.4.31). Catalysed by 5-(aminomethyl)-3-furanmethanol phosphate kinase: MMAB1_3449.
4) New starting compound: L-Tyrosine => Tyramine. L-Tyrosine <=> Tyramine + CO2 (R00736, EC 4.1.1.25). Catalysed by tyrosine decarboxylase / aspartate 1-decarboxylase: mfnA (MMAB1_0678).
5) Tyramine => gamma-Glutamyltyramine. ATP + Tyramine + L-Glutamate <=> ADP + Orthophosphate + gamma-Glutamyltyramine (R10902, EC 6.3.4.24). Catalysed by tyramine---L-glutamate ligase: MMAB1_1685.
6) [5-(Aminomethyl)furan-3-yl]methyl diphosphate + gamma-Glutamyltyramine => (4-{4-[2-(gamma-L-Glutamylamino)ethyl]phenoxymethyl}furan-2-yl)methanamine. [5-(Aminomethyl)furan-3-yl]methyl diphosphate + gamma-Glutamyltyramine <=> (4-{4-[2-(gamma-L-Glutamylamino)ethyl]phenoxymethyl}furan-2-yl)methanamine + Diphosphate (R11040, EC 2.5.1.131). Catalysed by (4-(4-[2-(gamma-L-glutamylamino)ethyl]phenoxymethyl)furan-2-yl)methanamine synthase: MMAB1_1686.

[Reaction sequence 15 (genes listed for only part of it)]
1) UMP <=> UDP. ATP + UMP <=> ADP + UDP (R00158, EC 2.7.4.22). Catalysed by uridylate kinase: pyrH (MMAB1_3088).
2) UDP <=> UTP. ATP + UDP <=> ADP + UTP (R00156, EC 2.7.4.6). Catalysed by nucleoside-diphosphate kinase: ndk.
3) UTP => CTP. Reaction R00571 or R00573. No gene is listed for this step.
4) CTP <=> CDP. ATP + CDP <=> ADP + CTP (R00570, EC 2.7.4.6). Catalysed by nucleoside-diphosphate kinase: ndk.

[Reaction sequence 16 (genes listed for only part of it)]
1) Tetrahydrofolate => 5,10-Methylenetetrahydrofolate. 5,10-Methylenetetrahydrofolate + Glycine + H2O <=> Tetrahydrofolate + L-Serine (R00945, EC 2.1.2.1). Catalysed by glycine hydroxymethyltransferase: MMAB1_0696, MMAB1_0697.
2) 5,10-Methylenetetrahydrofolate <=> 5,10-Methenyltetrahydrofolate. 5,10-Methylenetetrahydrofolate + NADP+ <=> 5,10-Methenyltetrahydrofolate + NADPH (R01220, EC 1.5.1.5). Catalysed by methylenetetrahydrofolate dehydrogenase (NADP+) / methenyltetrahydrofolate cyclohydrolase: folD (MMAB1_0695).
3) 5,10-Methenyltetrahydrofolate <=> 10-Formyltetrahydrofolate. 5,10-Methenyltetrahydrofolate + H2O <=> 10-Formyltetrahydrofolate + H+ (R01655, EC 3.5.4.9). Catalysed by methylenetetrahydrofolate dehydrogenase (NADP+) / methenyltetrahydrofolate cyclohydrolase: folD.
4) 10-Formyltetrahydrofolate => Tetrahydrofolate. Reaction R00943. No gene is listed for this step.

[Reaction sequence 17 (genes listed for only part of it)]
1) Siroheme => 12,18-Didecarboxysiroheme. Siroheme <=> 12,18-Didecarboxysiroheme + 2 CO2 (R12000, EC 4.1.1.111). Catalysed by siroheme decarboxylase: MMAB1_3017, MMAB1_3018.
2) 12,18-Didecarboxysiroheme <=> Fe-coproporphyrin III (R12001). Catalysed by Fe-coproporphyrin III synthase: MMAB1_3019.
3) Fe-coproporphyrin III => Heme. Reaction R12002 or R11522. No gene is listed for this step.

[Further reactions]
- 3-Ketoglutaryl-[acp] methyl ester => 3-Hydroxyglutaryl-[acp] methyl ester. 3-Ketoglutaryl-[acp] methyl ester + NADPH + H+ <=> 3-Hydroxyglutaryl-[acp] methyl ester + NADP+ (R10116, EC 1.1.1.100). Catalysed by 3-oxoacyl-[acyl-carrier protein] reductase: fabG (MMAB1_2764).
- 3-Ketopimeloyl-[acp] methyl ester => 3-Hydroxypimeloyl-[acp] methyl ester. 3-Ketopimeloyl-[acp] methyl ester + NADPH + H+ <=> 3-Hydroxypimeloyl-[acp] methyl ester + NADP+ (R10120, EC 1.1.1.100). Catalysed by 3-oxoacyl-[acyl-carrier protein] reductase: fabG.
- Adenylyl-[sulfur-carrier protein] => Thiocarboxy-[sulfur-carrier protein]. [Enzyme]-S-sulfanylcysteine + Adenylyl-[sulfur-carrier protein] + Reduced acceptor <=> AMP + Thiocarboxy-[sulfur-carrier protein] + [Enzyme]-cysteine + Acceptor (R07461, EC 2.8.1.4). Catalysed by tRNA uracil 4-sulfurtransferase: thiI (MMAB1_1092).
- 1,4-Dihydroxy-2-naphthoate + all-trans-Polyprenyl diphosphate => Demethylmenaquinol. all-trans-Polyprenyl diphosphate + 1,4-Dihydroxy-2-naphthoate <=> Demethylmenaquinol + Diphosphate + CO2 (R10757, EC 2.5.1.74). Catalysed by 1,4-dihydroxy-2-naphthoate polyprenyltransferase: MMAB1_3394.
- L-Formylkynurenine => L-Kynurenine. L-Formylkynurenine + H2O <=> Formate + L-Kynurenine (R01959, EC 3.5.1.9). Catalysed by arylformamidase: MMAB1_1839.
- D-Mannose 1-phosphate => GDP-mannose. GTP + D-Mannose 1-phosphate <=> Diphosphate + GDP-mannose (R00885, EC 2.7.7.13). Catalysed by mannose-1-phosphate guanylyltransferase: rfbM (MMAB1_0345).
- 6-(Hydroxymethyl)-7,8-dihydropterin => Dihydropteroate. 6-(Hydroxymethyl)-7,8-dihydropterin + 4-Aminobenzoate <=> Dihydropteroate + H2O (R03066, EC 2.5.1.15). Catalysed by dihydropteroate synthase: folP (MMAB1_0694).
- 6-Hydroxymethyl-7,8-dihydropterin diphosphate => Dihydropteroate. 6-Hydroxymethyl-7,8-dihydropterin diphosphate + 4-Aminobenzoate <=> Diphosphate + Dihydropteroate (R03067, EC 2.5.1.15). Catalysed by dihydropteroate synthase: folP.
- 3-Sulfopyruvate => Sulfoacetaldehyde. 3-Sulfopyruvate <=> Sulfoacetaldehyde + CO2 (R05774, EC 4.1.1.79). Catalysed by sulfopyruvate decarboxylase subunit alpha: MMAB1_0059; sulfopyruvate decarboxylase subunit beta: MMAB1_0060.
- L-Valine <=> 3-Methyl-2-oxobutanoic acid. L-Valine + 2-Oxoglutarate <=> 3-Methyl-2-oxobutanoic acid + L-Glutamate (R01214, EC 2.6.1.42). Catalysed by branched-chain amino acid aminotransferase: ilvE (MMAB1_0935).
- L-Aspartate => beta-Alanine. L-Aspartate <=> beta-Alanine + CO2 (R00489, EC 4.1.1.11). Catalysed by tyrosine decarboxylase / aspartate 1-decarboxylase: mfnA.
- D-Ribose 5-phosphate + D-Glyceraldehyde 3-phosphate + L-Glutamine => Pyridoxal phosphate. D-Ribose 5-phosphate + D-Glyceraldehyde 3-phosphate + L-Glutamine <=> Pyridoxal phosphate + L-Glutamate + 3 H2O + Orthophosphate (R10089, EC 4.3.3.6). Catalysed by pyridoxal 5'-phosphate synthase pdxS subunit: pdxS (MMAB1_0010).
- 7,8-Dihydroneopterin 3'-triphosphate => 6-Pyruvoyltetrahydropterin. 7,8-Dihydroneopterin 3'-triphosphate <=> 6-Pyruvoyltetrahydropterin + Triphosphate (R04286, EC 4.2.3.12). Catalysed by 6-pyruvoyltetrahydropterin/6-carboxytetrahydropterin synthase: MMAB1_1860.
- 4-Methyl-5-(2-phosphooxyethyl)thiazole + 4-Amino-5-hydroxymethyl-2-methylpyrimidine diphosphate => Thiamin monophosphate. 4-Amino-5-hydroxymethyl-2-methylpyrimidine diphosphate + 4-Methyl-5-(2-phosphooxyethyl)thiazole <=> Diphosphate + Thiamin monophosphate (R03223, EC 2.5.1.3). Catalysed by thiamine-phosphate pyrophosphorylase: thiE; thiamine-phosphate diphosphorylase: MMAB1_1466.
- NAD+ => NADP+. ATP + NAD+ <=> ADP + NADP+ (R00104, EC 2.7.1.23). Catalysed by NAD+ kinase: ppnK (MMAB1_2444).
- 6-Hydroxymethyl-7,8-dihydropterin diphosphate => N-[(7,8-Dihydropterin-6-yl)methyl]-4-(beta-D-ribofuranosyl)aniline 5'-phosphate. 6-Hydroxymethyl-7,8-dihydropterin diphosphate + 4-(beta-D-Ribofuranosyl)aniline 5'-phosphate <=> N-[(7,8-Dihydropterin-6-yl)methyl]-4-(beta-D-ribofuranosyl)aniline 5'-phosphate + Diphosphate (R10339, EC 2.5.1.105). Catalysed by 7,8-dihydropterin-6-yl-methyl-4-(beta-D-ribofuranosyl)aminobenzene 5'-phosphate synthase: MMAB1_0802, MMAB1_1793.
- 4-Amino-5-hydroxymethyl-2-methylpyrimidine => 4-Amino-2-methyl-5-(phosphooxymethyl)pyrimidine. ATP + 4-Amino-5-hydroxymethyl-2-methylpyrimidine <=> ADP + 4-Amino-2-methyl-5-(phosphooxymethyl)pyrimidine (R03471, EC 2.7.1.49). Catalysed by hydroxymethylpyrimidine/phosphomethylpyrimidine kinase: thiD.
- 5-(2-Hydroxyethyl)-4-methylthiazole => 4-Methyl-5-(2-phosphooxyethyl)thiazole. ATP + 5-(2-Hydroxyethyl)-4-methylthiazole <=> ADP + 4-Methyl-5-(2-phosphooxyethyl)thiazole (R04448, EC 2.7.1.50). Catalysed by hydroxyethylthiazole kinase: thiM (MMAB1_0191).
- Enzyme N6-(dihydrolipoyl)lysine <=> Enzyme N6-(lipoyl)lysine. Enzyme N6-(dihydrolipoyl)lysine + NAD+ <=> Enzyme N6-(lipoyl)lysine + NADH + H+ (R07618, EC 1.8.1.4). Catalysed by dihydrolipoyl dehydrogenase: MMAB1_0563.
- L-Methionine => S-Adenosyl-L-methionine. Orthophosphate + Diphosphate + S-Adenosyl-L-methionine <=> ATP + L-Methionine + H2O (R00177, EC 2.5.1.6). Catalysed by S-adenosylmethionine synthetase: mat (MMAB1_1163).
- Nicotinate => Nicotinate D-ribonucleotide. Nicotinate D-ribonucleotide + Diphosphate + ADP + Orthophosphate <=> Nicotinate + 5-Phospho-alpha-D-ribose 1-diphosphate + ATP + H2O + H+ (R01724, EC 6.3.4.21). Catalysed by nicotinate phosphoribosyltransferase: MMAB1_1395.
- Cob(I)alamin => Cobamide coenzyme. ATP + Cob(I)alamin <=> Triphosphate + Cobamide coenzyme (R01492, EC 2.5.1.17). Catalysed by cob(I)alamin adenosyltransferase: cobO.
- 5,6,7,8-Tetrahydromethanopterin => Tetrahydrosarcinapterin. ATP + 5,6,7,8-Tetrahydromethanopterin + L-Glutamate <=> ADP + Orthophosphate + Tetrahydrosarcinapterin (R09594, EC 6.3.2.33). Catalysed by tetrahydromethanopterin:alpha-L-glutamate ligase: MMAB1_3062.
- L-Cysteine => [Enzyme]-S-sulfanylcysteine. [Enzyme]-cysteine + L-Cysteine <=> [Enzyme]-S-sulfanylcysteine + L-Alanine (R07460, EC 2.8.1.7). Catalysed by cysteine desulfurase: MMAB1_0587, iscS (MMAB1_1725), MMAB1_3414.

The pathway described above: Biosynthesis of cofactors - Methanoculleus bourgensis MAB1
KEGG pathway mema01240
Class: Pathway map

[Modules complete in this genome]
- Adenine ribonucleotide biosynthesis, IMP => ADP,ATP (M00049)
- De novo pyrimidine biosynthesis, glutamine (+ PRPP) => UMP (M00051)
- F420 biosynthesis, archaea (M00378)
- Molybdenum cofactor biosynthesis, GTP => molybdenum cofactor (M00880)
- Thiamine biosynthesis, archaea, AIR (+ NAD+) => TMP/TPP (M00896)
